Cardiolipin Biosynthesis CL(18:1(11Z)/18:2(9Z,12Z)/18:1(9Z)/18:1(11Z)) (SMP0028680, PW029557)

Organism: Homo sapiens
Category: Metabolic

Summary:
Cardiolipin (CL) is an important component of the inner mitochondrial membrane where it constitutes about 20% of the total lipid composition. It is essential for the optimal function of numerous enzymes that are involved in mitochondrial energy metabolism. (Wikipedia) Cardiolipin biosynthesis occurs mainly in the mitochondria, but there also exists an alternative synthesis route for CDP-diacylglycerol that takes place in the endoplasmic reticulum. This second route may supplement this pathway. All membrane-localized enzymes are coloured dark green in the image. First, dihydroxyacetone phosphate (or glycerone phosphate) from glycolysis is used by the cytosolic enzyme glycerol-3-phosphate dehydrogenase [NAD(+)] to synthesize sn-glycerol 3-phosphate. Second, the mitochondrial outer membrane enzyme glycerol-3-phosphate acyltransferase esterifies an acyl-group to the sn-1 position of sn-glycerol 3-phosphate to form 1-acyl-sn-glycerol 3-phosphate (lysophosphatidic acid or LPA). Third, the enzyme 1-acyl-sn-glycerol-3-phosphate acyltransferase converts LPA into phosphatidic acid (PA or 1,2-diacyl-sn-glycerol 3-phosphate) by esterifying an acyl-group to the sn-2 position of the glycerol backbone. PA is then transferred to the inner mitochondrial membrane to continue cardiolipin synthesis. Fourth, magnesium-dependent phosphatidate cytidylyltransferase catalyzes the conversion of PA into CDP-diacylglycerol. Fifth, CDP-diacylglycerol--glycerol-3-phosphate 3-phosphatidyltransferase synthesizes phosphatidylglycerophosphate (PGP). Sixth, phosphatidylglycerophosphatase and protein-tyrosine phosphatase dephosphorylates PGP to form phosphatidylglycerol (PG). Last, cardiolipin synthase catalyzes the synthesis of cardiolipin by transferring a phosphatidyl group from a second CDP-diacylglycerol to PG. It requires a divalent metal cation cofactor.

Steps:
1. NADH + Dihydroxyacetone phosphate + Hydrogen Ion => NAD + Glycerol 3-phosphate; catalyst: Glycerol-3-phosphate dehydrogenase [NAD(+)], cytoplasmic (GPD1)
2. Glycerol 3-phosphate + cis-Vaccenoyl-CoA => Coenzyme A + LPA(18:1(11Z)/0:0); catalyst: Glycerol-3-phosphate acyltransferase 1, mitochondrial (GPAM)
3. Linoleoyl-CoA + LPA(18:1(11Z)/0:0) => Coenzyme A + PA(18:1(11Z)/18:2(9Z,12Z)); catalyst: 1-acyl-sn-glycerol-3-phosphate acyltransferase epsilon (AGPAT5)
4. PA(18:1(11Z)/18:2(9Z,12Z)) + Cytidine triphosphate => CDP-DG(18:1(11Z)/18:2(9Z,12Z)) + Pyrophosphate; catalyst: Phosphatidate cytidylyltransferase 2 (CDS2); EC 2.7.7.41
5. CDP-DG(18:1(11Z)/18:2(9Z,12Z)) + Glycerol 3-phosphate => Cytidine monophosphate + PGP(18:1(11Z)/18:2(9Z,12Z)); catalyst: CDP-diacylglycerol--glycerol-3-phosphate 3-phosphatidyltransferase, mitochondrial (PGS1); EC 2.7.8.5
6. PGP(18:1(11Z)/18:2(9Z,12Z)) + Water => PG(18:1(11Z)/18:2(9Z,12Z)) + Phosphate; catalyst: Phosphatidylglycerophosphatase and protein-tyrosine phosphatase 1 (PTPMT1)
7. CDP-DG(18:1(9Z)/18:1(11Z)) + PG(18:1(11Z)/18:2(9Z,12Z)) => Cytidine monophosphate + CL(18:1(11Z)/18:2(9Z,12Z)/18:1(9Z)/18:1(11Z)); catalyst: Cardiolipin synthase (CRLS1)

Linked pathways:
Glycolysis via Dihydroxyacetone phosphate

Proteins:
Phosphatidate cytidylyltransferase 2 (CDS2, O95674); Cardiolipin synthase (CRLS1, Q9UJA2); CDP-diacylglycerol--glycerol-3-phosphate 3-phosphatidyltransferase, mitochondrial (PGS1, Q32NB8); Glycerol-3-phosphate acyltransferase 1, mitochondrial (GPAM, Q9HCL2); Glycerol-3-phosphate dehydrogenase [NAD(+)], cytoplasmic (GPD1, P21695); Phosphatidylglycerophosphatase and protein-tyrosine phosphatase 1 (PTPMT1, Q8WUK0); 1-acyl-sn-glycerol-3-phosphate acyltransferase epsilon (AGPAT5, Q9NUQ2)

Metabolites:
CDP-DG(18:1(11Z)/18:2(9Z,12Z)); CDP-DG(18:1(9Z)/18:1(11Z)); CL(18:1(11Z)/18:2(9Z,12Z)/18:1(9Z)/18:1(11Z)); Coenzyme A; Cytidine monophosphate; Cytidine triphosphate; Dihydroxyacetone phosphate; Glycerol 3-phosphate; Hydrogen Ion; LPA(18:1(11Z)/0:0); Linoleoyl-CoA; NAD; NADH; PA(18:1(11Z)/18:2(9Z,12Z)); PG(18:1(11Z)/18:2(9Z,12Z)); PGP(18:1(11Z)/18:2(9Z,12Z)); Phosphate; Pyrophosphate; Water; cis-Vaccenoyl-CoA

References:
PMID 16678169, PMID 21173190, PMID 22409430, PMID 18238778, PMID 16460752, PMID 24549054, PMID 7772607, PMID 14702039, PMID 17974005